KBase model GCF_000023465.1: Methane metabolism
Organism: Zunongwangia profunda SM-A87
4 reactions and 6 genes.
The model file names no subsystems; reactions are grouped by the subsystem or pathway that their identifiers have in BiGG, VMH, KEGG or MetaCyc, so a group may be only a fragment of its pathway.

reaction | equation | compartment | EC | gene rule | PMID
D-arabino-hex-3-ulose-6-phosphate isomerase | D-arabino-6-Phospho-hex-3-ulose ⇌ D-fructose-6-phosphate | cytosol | 5.3.1.27 | hxlB [ZPR_RS05080] | -
ATP:D-fructose-6-phosphate 1-phosphotransferase | ATP + D-fructose-6-phosphate ⇌ ADP + H+ + D-fructose-1,6-bisphosphate | cytosol | 2.7.1.11 | ZPR_RS16120 and pfkA [ZPR_RS13050] and pfkA [ZPR_RS13360] | -
D-Fructose-1,6-bisphosphate 1-phosphohydrolase | H2O + D-fructose-1,6-bisphosphate → Phosphate + D-fructose-6-phosphate | cytosol | 3.1.3.11 | fbp [ZPR_RS02245] | -
D-fructose-1,6-bisphosphate D-glyceraldehyde-3-phosphate-lyase (glycerone-phosphate-forming) | D-fructose-1,6-bisphosphate ⇌ Glycerone-phosphate + Glyceraldehyde3-phosphate | cytosol | 4.1.2.13 | fbaA [ZPR_RS04475] or ZPR_RS16105 | -